miBC2022_Anaerocaecibacter_muris_CLA_AA_M11-draft (thh32/MiMiC2): L-arginine biosynthesis III (via N-acetyl-L-citrulline)
Organism: an organism or community that the file does not name
11 reactions and 7 genes.

1. L-Glutamine amidohydrolase, EC 6.3.5.5, 2.7.2.9
   H2O + L-Glutamine => L-Glutamate + NH3  (cytosol)
   Genes: NODE_2_length_399085_cov_448.486211_293059_296202 and NODE_2_length_399085_cov_448.486211_291978_293048

2. Acetyl-CoA:L-glutamate N-acetyltransferase, EC 2.3.1.1
   L-Glutamate + Acetyl-CoA => H+ + CoA + N-Acetyl-L-glutamate  (cytosol)
   Genes: NODE_1_length_400106_cov_444.264081_19193_17823

3. ATP:N-acetyl-L-glutamate 5-phosphotransferase, EC 2.7.2.8
   ATP + N-Acetyl-L-glutamate <=> ADP + n-acetylglutamyl-phosphate  (cytosol)
   Genes: NODE_1_length_400106_cov_444.264081_175094_174270

4. N-acetyl-L-glutamate-5-semialdehyde:NADP+ 5-oxidoreductase (phosphrylating), EC 1.2.1.38
   Phosphate + NADP + 2-Acetamido-5-oxopentanoate <=> H+ + NADPH + n-acetylglutamyl-phosphate  (cytosol)
   Genes: NODE_1_length_400106_cov_444.264081_176166_175237

5. N2-Acetyl-L-ornithine:2-oxoglutarate aminotransferase, EC 2.6.1.11, 2.6.1.69
   2-Oxoglutarate + N-Acetylornithine <=> L-Glutamate + 2-Acetamido-5-oxopentanoate  (cytosol)
   Genes: NODE_1_length_400106_cov_444.264081_174245_173067

6. hydrogen-carbonate:L-glutamine amido-ligase (ADP-forming, carbamate-phosphorylating), EC 6.3.5.5, 2.7.2.9
   H2O + 2 ATP + L-Glutamine + H2CO3 => 2 H+ + 2 ADP + Phosphate + L-Glutamate + Carbamoylphosphate  (cytosol)
   Genes: NODE_2_length_399085_cov_448.486211_293059_296202 and NODE_2_length_399085_cov_448.486211_291978_293048

7. N2-Acetyl-L-ornithine amidohydrolase, EC 3.5.1.16
   H2O + N-Acetylornithine <=> Acetate + Ornithine  (cytosol)

8. N-acetyl-L-citrulline amidohydrolase, EC 3.5.1.16
   H2O + N-Acetyl-L-citrulline <=> Acetate + Citrulline  (cytosol)

9. L-Citrulline:L-aspartate ligase (AMP-forming), EC 6.3.4.5
   ATP + L-Aspartate + Citrulline => 2 H+ + AMP + PPi + L-Argininosuccinate  (cytosol)
   Genes: NODE_1_length_400106_cov_444.264081_20877_19678

10. 2-(Nomega-L-arginino)succinate arginine-lyase (fumarate-forming), EC 4.3.2.1
   L-Argininosuccinate <=> Fumarate + L-Arginine  (cytosol)
   Genes: NODE_1_length_400106_cov_444.264081_19193_17823

11. rxn07456, EC 6.3.5.5, 2.7.2.9
   2 ATP + NH3 + H2CO3 => 2 H+ + 2 ADP + Phosphate + Carbamoylphosphate  (cytosol)
   Genes: NODE_2_length_399085_cov_448.486211_293059_296202 and NODE_2_length_399085_cov_448.486211_291978_293048

Genes: NODE_2_length_399085_cov_448.486211_293059_296202, NODE_2_length_399085_cov_448.486211_291978_293048, NODE_1_length_400106_cov_444.264081_19193_17823, NODE_1_length_400106_cov_444.264081_20877_19678, NODE_1_length_400106_cov_444.264081_174245_173067, NODE_1_length_400106_cov_444.264081_175094_174270, NODE_1_length_400106_cov_444.264081_176166_175237